Delftia acidovorans SPH-1 (cgj-tang/MAMBO_MCMC_run): Fatty Acid Degradation
Organism: Delftia acidovorans
3 reactions and 39 genes.
The model file names no subsystems; reactions are grouped by the subsystem or pathway that their identifiers have in BiGG, VMH, KEGG or MetaCyc, so a group may be only a fragment of its pathway.

reaction | equation | compartment | EC | gene rule | PMID
ACOAD1: acyl-CoA dehydrogenase (butanoyl-CoA) | crotonoyl-CoA(4-) + H+ + NADH <-> Butanoyl-CoA + NAD+ | cytosol | 1.3.8.1 | g.1274.peg.3569 [g155] or g.1274.peg.6004 [g156] or g.1274.peg.5612 [g157] or g.1274.peg.2548 [g158] or g.1274.peg.917 [g159] or g.1274.peg.5308 [g160] or g.1274.peg.5570 [g161] or g.1274.peg.2435 [g162] or g.1274.peg.4526 [g163] or g.1274.peg.3647 [g164] or g.1274.peg.5088 [g165] or g.1274.peg.3435 [g166] or g.1274.peg.4831 [g167] or g.1274.peg.1539 [g168] or g.1274.peg.478 [g169] or g.1274.peg.994 [g170] | -
ACOAD2: acyl-CoA dehydrogenase (hexanoyl-CoA) | H+ + trans-Hex-2-enoyl-CoA + NADH <-> Hexanoyl-CoA (n-C6:0CoA) + NAD+ | cytosol | 1.3.8.1 | g.1274.peg.3569 [g155] or g.1274.peg.6004 [g156] or g.1274.peg.5612 [g157] or g.1274.peg.2548 [g158] or g.1274.peg.5308 [g160] or g.1274.peg.917 [g159] or g.1274.peg.2435 [g162] or g.1274.peg.5570 [g161] or g.1274.peg.3647 [g164] or g.1274.peg.3435 [g166] or g.1274.peg.5088 [g165] or g.1274.peg.4526 [g163] or g.1274.peg.4831 [g167] | -
FACOAL140: fatty-acid--CoA ligase (tetradecanoate) | ATP + CoA + tetradecanoate (n-C14:0) <-> AMP + Diphosphate + Tetradecanoyl-CoA (n-C14:0CoA) | cytosol | 6.2.1.3 | g.1274.peg.3143 [g111] or g.1274.peg.3351 [g113] or g.1274.peg.4543 [g112] or g.1274.peg.754 [g110] or g.1274.peg.5960 [g115] or g.1274.peg.4808 [g114] or g.1274.peg.6083 [g119] or g.1274.peg.3372 [g116] or g.1274.peg.2860 [g117] or g.1274.peg.535 [g118] or g.1274.peg.2344 [g97] or g.1274.peg.4198 [g99] or g.1274.peg.1248 [g98] or g.1274.peg.1976 [g105] or g.1274.peg.722 [g104] or g.1274.peg.2217 [g108] or g.1274.peg.3102 [g109] or g.1274.peg.177 [g106] or g.1274.peg.2610 [g107] or g.1274.peg.1969 [g100] or g.1274.peg.5924 [g103] or g.1274.peg.6029 [g102] or g.1274.peg.528 [g101] | -